One subsystem of pputida_growth_product_cost (HamedRst/GEM-engine), a genome-scale metabolic model of Pseudomonas putida KT2440: 279 reactions and 175 genes (part 1 of 2).
The model file names no subsystems; reactions are grouped by the subsystem or pathway that their identifiers have in BiGG, VMH, KEGG or MetaCyc, so a group may be only a fragment of its pathway.

reaction | equation | compartment | EC | gene rule | PMID
2 Acyl sn glycero 3 phosphoethanolamine n C161 transporter via facilitated diffusion periplasm | 2 Acyl sn glycero 3 phosphoethanolamine n C161 [periplasm] -> 2 Acyl sn glycero 3 phosphoethanolamine n C161 [cytosol] | several | - | PP_1700 | -
2 Acyl sn glycero 3 phosphoethanolamine n C181 transporter via facilitated diffusion periplasm | 2 Acyl sn glycero 3 phosphoethanolamine n C181 [periplasm] -> 2 Acyl sn glycero 3 phosphoethanolamine n C181 [cytosol] | several | - | PP_1700 | -
2 Acyl sn glycero 3 phosphoglycerol n C160 transporter via facilitated diffusion periplasm | 2 Acyl sn glycero 3 phosphoglycerol n C160 [periplasm] -> 2 Acyl sn glycero 3 phosphoglycerol n C160 [cytosol] | several | - | PP_1700 | -
2 Acyl sn glycero 3 phosphoglycerol n C161 transporter via facilitated diffusion periplasm | 2 Acyl sn glycero 3 phosphoglycerol n C161 [periplasm] -> 2 Acyl sn glycero 3 phosphoglycerol n C161 [cytosol] | several | - | PP_1700 | -
2 Acyl sn glycero 3 phosphoglycerol n C180 transporter via facilitated diffusion periplasm | 2 Acyl sn glycero 3 phosphoglycerol n C180 [periplasm] -> 2 Acyl sn glycero 3 phosphoglycerol n C180 [cytosol] | several | - | PP_1700 | -
2 Acyl sn glycero 3 phosphoglycerol n C181 transporter via facilitated diffusion periplasm | 2 Acyl sn glycero 3 phosphoglycerol n C181 [periplasm] -> 2 Acyl sn glycero 3 phosphoglycerol n C181 [cytosol] | several | - | PP_1700 | -
3 methylbutanoic acid transport via diffusion extracellular to periplasm | 3 Methylbutanoic acid [extracellular space] <-> 3 Methylbutanoic acid [periplasm] | several | - | - | -
HIsovalerate symport periplasm | 3 Methylbutanoic acid [periplasm] + hydron [periplasm] -> 3 Methylbutanoic acid [cytosol] + hydron [cytosol] | several | - | - | -
3 4 dihidroxy benzoate reversible trasporter via proton symport | 3 4 Dihydroxybenzoate [periplasm] + hydron [periplasm] <-> 3 4 Dihydroxybenzoate [cytosol] + hydron [cytosol] | several | - | pcaK [PP_1376] | -
ubiquinol cytochrome c reductase | 2 Ferricytochrome c [cytosol] + 2 hydron [cytosol] + ubiquinol-8 [cytosol] -> 2 Ferrocytochrome c [cytosol] + 2 hydron [periplasm] + ubiquinone-8 [cytosol] | several | 1.10.2.2 | petA [PP_1317] and petB [PP_1318] and petC [PP_1319] | -
Cytochrome c peroxidase | 2 Ferrocytochrome c [cytosol] + hydrogen peroxide [periplasm] -> 2 Ferricytochrome c [cytosol] + 2 H2O [periplasm] | several | 1.11.1.5 | PP_2943 | -
cytochrome c reductase pqq dependent | 2 Ferricytochrome c [cytosol] + pyrroloquinoline quinol(3-) [periplasm] -> 2 Ferrocytochrome c [cytosol] + pyrroloquinoline quinone(3-) [periplasm] | several | 1.10.2.2 | PP_2675 | -
cytochrome c oxidase aa3 2 protons1 electron periplasm | 2 Ferrocytochrome c [cytosol] + 2 hydron [cytosol] + 0.5 dioxygen [cytosol] -> 2 Ferricytochrome c [cytosol] + H2O [cytosol] + 2 hydron [periplasm] | several | - | PP_0103 and ctaD [PP_0104] and PP_0105 and PP_0106 | -
GlcNAc anhMurNAc tripeptide transport in via proton symport periplasm | N Acetyl D glucosamine anhydrous N Acetylmuramyl tripeptide [periplasm] + hydron [periplasm] -> N Acetyl D glucosamine anhydrous N Acetylmuramyl tripeptide [cytosol] + hydron [cytosol] | several | - | ampG [PP_1355] | -
cytochrome c oxidase bb3 05 protons1 electron periplasm | 2 Ferrocytochrome c [cytosol] + hydron [cytosol] + 0.5 dioxygen [cytosol] -> 2 Ferricytochrome c [cytosol] + H2O [cytosol] + hydron [periplasm] | several | - | (ccoN-I [PP_4250] and ccoO-I [PP_4251] and ccoQ-I [PP_4252] and ccoP-I [PP_4253]) or (ccoN-II [PP_4255] and ccoO-II [PP_4256] and ccoQ-II [PP_4257] and ccoP-II [PP_4258]) | -
GlcNAc anhMurNAc tetrapeptide transport in via proton symport periplasm | N Acetyl D glucosamine anhydrous N Acetylmuramyl tetrapeptide [periplasm] + hydron [periplasm] -> N Acetyl D glucosamine anhydrous N Acetylmuramyl tetrapeptide [cytosol] + hydron [cytosol] | several | - | ampG [PP_1355] | -
D phenylalanine reversible transport via proton symport periplasm | hydron [periplasm] + D Phenylalanine [periplasm] <-> hydron [cytosol] + D Phenylalanine [cytosol] | several | - | - | -
D tyrosine reversible transport via proton symport periplasm | hydron [periplasm] + D Tyrosine [periplasm] <-> hydron [cytosol] + D Tyrosine [cytosol] | several | - | - | -
GlcNAc anhMurNAc transport in via proton symport periplasm | N Acetyl D glucosamine anhydrous N Acetylmuramic acid [periplasm] + hydron [periplasm] -> N Acetyl D glucosamine anhydrous N Acetylmuramic acid [cytosol] + hydron [cytosol] | several | - | ampG [PP_1355] | -
aerobactin transport via ton system extracellular | Aerobactin [extracellular space] + hydron [periplasm] -> Aerobactin [periplasm] + hydron [cytosol] | several | - | PP_2193 and exbB [PP_5306] and exbD [PP_5307] and tonB [PP_5308] | -
aerobactin transport via ABC system periplasm | Aerobactin [periplasm] + ATP(4-) [cytosol] + H2O [cytosol] -> ADP(3-) [cytosol] + Aerobactin [cytosol] + hydron [cytosol] + phosphate [cytosol] | several | - | (PP_2417 and PP_2416 and PP_2418) or ((PP_2593 or fatD [PP_2594]) and PP_2592 and fatB [PP_2591]) | -
carboxymycobactin secretion to extracellular | Carboxymycobactin T R8 carbon final carbon is carboxyl group [periplasm] + hydron [periplasm] -> Carboxymycobactin T R8 carbon final carbon is carboxyl group [extracellular space] + hydron [cytosol] | several | - | - | -
carboxymycobactin transport via ton system extracellular | Iron III chelated carboxymycobactin T R8 carbon final carbon is carboxyl group [extracellular space] + hydron [periplasm] -> Iron III chelated carboxymycobactin T R8 carbon final carbon is carboxyl group [periplasm] + hydron [cytosol] | several | - | PP_2590 and exbB [PP_5306] and exbD [PP_5307] and tonB [PP_5308] | -
carboxymycobactin transport via ABC system periplasm | ATP(4-) [cytosol] + Iron III chelated carboxymycobactin T R8 carbon final carbon is carboxyl group [periplasm] + H2O [cytosol] -> ADP(3-) [cytosol] + Iron III chelated carboxymycobactin T R8 carbon final carbon is carboxyl group [cytosol] + hydron [cytosol] + phosphate [cytosol] | several | - | ((PP_2593 or fatD [PP_2594]) and PP_2592 and fatB [PP_2591]) or (PP_2417 and PP_2416 and PP_2418) | -
carboxymycobactin secretion to periplasm | Carboxymycobactin T R8 carbon final carbon is carboxyl group [cytosol] + hydron [periplasm] -> Carboxymycobactin T R8 carbon final carbon is carboxyl group [periplasm] + hydron [cytosol] | several | - | - | -
chromite transport out via proton antiport cytoplasm to periplasm | Chromite [cytosol] + hydron [periplasm] -> Chromite [periplasm] + hydron [cytosol] | several | - | PP_2556 | -
cromite transport via diffusion extracellular to periplasm | Chromite [extracellular space] <-> Chromite [periplasm] | several | - | - | -
chromite transport periplasm to cytoplasm | Chromite [periplasm] -> Chromite [cytosol] | several | - | - | -
N N bis 3 5 dinitrotolyl amine extrusion pump | N N bis 3 5 dinitrotolyl amine [cytosol] + hydron [periplasm] -> N N bis 3 5 dinitrotolyl amine [extracellular space] + hydron [cytosol] | several | - | PP_3425 and mexF [PP_3426] and oprN [PP_3427] | -
fatty acid CoA ligase octadecenoate transport via vectoral Co A coupling | ATP(4-) [cytosol] + coenzyme A(4-) [cytosol] + hydron [periplasm] + vaccenate(1-) [periplasm] -> adenosine 5'-monophosphate(2-) [cytosol] + hydron [cytosol] + diphosphate(3-) [cytosol] + Vaccenyl coenzyme A [cytosol] | several | 6.2.1.3 | fadD-I [PP_4549] or fadD-II [PP_4550] or PP_2213 | -
fatty acid CoA ligase petroselenic acid transport via vectoral Co A coupling | ATP(4-) [cytosol] + coenzyme A(4-) [cytosol] + hydron [periplasm] + Petroselaidic acid [periplasm] -> adenosine 5'-monophosphate(2-) [cytosol] + hydron [cytosol] + diphosphate(3-) [cytosol] + Petroselenic coenzyme A [cytosol] | several | 6.2.1.3 | fadD-I [PP_4549] or fadD-II [PP_4550] or PP_2213 | -
fatty acid CoA ligase pentanoate valerate transport via vectoral Co A coupling | ATP(4-) [cytosol] + coenzyme A(4-) [cytosol] + hydron [periplasm] + valerate [periplasm] -> adenosine 5'-monophosphate(2-) [cytosol] + hydron [cytosol] + diphosphate(3-) [cytosol] + Pentanoyl CoA [cytosol] | several | 6.2.1.3 | PP_2213 or fadD-I [PP_4549] or fadD-II [PP_4550] | -
fatty acid CoA ligase heptanoate transport via vectoral Co A coupling | ATP(4-) [cytosol] + coenzyme A(4-) [cytosol] + hydron [periplasm] + Heptanoate [periplasm] -> adenosine 5'-monophosphate(2-) [cytosol] + hydron [cytosol] + Heptanoyl CoA [cytosol] + diphosphate(3-) [cytosol] | several | 6.2.1.3 | PP_2213 or fadD-I [PP_4549] or fadD-II [PP_4550] | -
fatty acid CoA ligase nonanoic acid transport via vectoral Co A coupling | ATP(4-) [cytosol] + coenzyme A(4-) [cytosol] + hydron [periplasm] + nonanoate [periplasm] -> adenosine 5'-monophosphate(2-) [cytosol] + hydron [cytosol] + Nonanoyl CoA [cytosol] + diphosphate(3-) [cytosol] | several | 6.2.1.3 | PP_2213 or fadD-I [PP_4549] or fadD-II [PP_4550] | -
fatty acid CoA ligase Phenyl decanoate transport via vectoral Co A coupling | ATP(4-) [cytosol] + coenzyme A(4-) [cytosol] + hydron [periplasm] + 10 Phenyldecanoic acid [periplasm] -> adenosine 5'-monophosphate(2-) [cytosol] + hydron [cytosol] + Phenyl Decanoyl CoA Phe C100CoA [cytosol] + diphosphate(3-) [cytosol] | several | 6.2.1.3 | fadD-I [PP_4549] or fadD-II [PP_4550] or PP_2213 | -
fatty acid CoA ligase Phenyl pentanoate transport via vectoral Co A coupling | ATP(4-) [cytosol] + coenzyme A(4-) [cytosol] + hydron [periplasm] + 5 phenylvaleric acid [periplasm] -> adenosine 5'-monophosphate(2-) [cytosol] + hydron [cytosol] + diphosphate(3-) [cytosol] + Phenyl Pentanoyl CoA Phe C50CoA [cytosol] | several | 6.2.1.3 | fadD-I [PP_4549] or fadD-II [PP_4550] or PP_2213 | -
fatty acid CoA ligase Phenyl hexanoate transport via vectoral Co A coupling | ATP(4-) [cytosol] + coenzyme A(4-) [cytosol] + hydron [periplasm] + 6 Phenylhexanoic acid [periplasm] -> adenosine 5'-monophosphate(2-) [cytosol] + hydron [cytosol] + Phenyl Hexanoyl CoA Phe C160CoA [cytosol] + diphosphate(3-) [cytosol] | several | 6.2.1.3 | fadD-I [PP_4549] or fadD-II [PP_4550] or PP_2213 | -
fatty acid CoA ligase Phenyl heptanoate transport via vectoral Co A coupling | ATP(4-) [cytosol] + coenzyme A(4-) [cytosol] + hydron [periplasm] + 7 Phenylheptanoic acid [periplasm] -> adenosine 5'-monophosphate(2-) [cytosol] + hydron [cytosol] + Phenyl Heptanoyl CoA Phe C70CoA [cytosol] + diphosphate(3-) [cytosol] | several | 6.2.1.3 | fadD-I [PP_4549] or fadD-II [PP_4550] or PP_2213 | -
fatty acid CoA ligase Phenyl octanoate transport via vectoral Co A coupling | ATP(4-) [cytosol] + coenzyme A(4-) [cytosol] + hydron [periplasm] + 8 Phenyloctanoic acid [periplasm] -> adenosine 5'-monophosphate(2-) [cytosol] + hydron [cytosol] + Phenyl Octanoyl CoA Phe C80CoA [cytosol] + diphosphate(3-) [cytosol] | several | 6.2.1.3 | fadD-I [PP_4549] or fadD-II [PP_4550] or PP_2213 | -
fatty acid CoA ligase Phenyl nonanoate transport via vectoral Co A coupling | ATP(4-) [cytosol] + coenzyme A(4-) [cytosol] + hydron [periplasm] + 9 Phenylnonanoic acid [periplasm] -> adenosine 5'-monophosphate(2-) [cytosol] + hydron [cytosol] + Phenyl nonanoyl CoA Phe C90CoA [cytosol] + diphosphate(3-) [cytosol] | several | 6.2.1.3 | fadD-I [PP_4549] or fadD-II [PP_4550] or PP_2213 | -
fatty acid CoA ligase 6 acetylthiohexanoate transport via vectoral Co A coupling | 6 acetylthiohexanoic acid [periplasm] + ATP(4-) [cytosol] + coenzyme A(4-) [cytosol] + hydron [periplasm] -> 6 Acetylthiohexanoyl CoA [cytosol] + adenosine 5'-monophosphate(2-) [cytosol] + hydron [cytosol] + diphosphate(3-) [cytosol] | several | 6.2.1.3 | fadD-I [PP_4549] or fadD-II [PP_4550] or PP_2213 | -
ferric dicitrate transport via ton system extracellular | Fe III dicitrate [extracellular space] + hydron [periplasm] -> Fe III dicitrate [periplasm] + hydron [cytosol] | several | - | (fecA [PP_4613] and exbB [PP_5306] and exbD [PP_5307] and tonB [PP_5308]) or (PP_0867 and exbB [PP_5306] and exbD [PP_5307] and tonB [PP_5308]) | -
iron transport from ferric dicitrate via ABC system periplasm | ATP(4-) [cytosol] + Fe III dicitrate [periplasm] + H2O [cytosol] -> ADP(3-) [cytosol] + Fe III dicitrate [cytosol] + hydron [cytosol] + phosphate [cytosol] | several | - | ((PP_2593 or fatD [PP_2594]) and PP_2592 and fatB [PP_2591]) or (PP_2417 and PP_2416 and PP_2418) | -
iron transport from ferric dicitrate via ABC system periplasm | ATP(4-) [cytosol] + Fe III dicitrate [periplasm] + H2O [cytosol] -> ADP(3-) [cytosol] + 2 citrate(3-) [cytosol] + iron(3+) [cytosol] + hydron [cytosol] + phosphate [cytosol] | several | - | ((PP_2593 or fatD [PP_2594]) and PP_2592 and fatB [PP_2591]) or (PP_2417 and PP_2416 and PP_2418) | -
Ferrypioverdine Pputida specific Ton dependent transport | Ferrypyoverdine P putida KT2440 specific [extracellular space] + hydron [periplasm] -> Ferrypyoverdine P putida KT2440 specific [periplasm] + hydron [cytosol] | several | - | (PP_0669 and exbB [PP_5306] and exbD [PP_5307] and tonB [PP_5308]) or (fpvA [PP_4217] and exbB [PP_5306] and exbD [PP_5307] and tonB [PP_5308]) or (PP_0535 and exbB [PP_5306] and exbD [PP_5307] and tonB [PP_5308]) | -
Ferrypioverdine no specific Ton dependent transport | Ferrypyoverdine [extracellular space] + hydron [periplasm] -> Ferrypyoverdine [periplasm] + hydron [cytosol] | several | - | (PP_0669 and exbB [PP_5306] and exbD [PP_5307] and tonB [PP_5308]) or (fpvA [PP_4217] and exbB [PP_5306] and exbD [PP_5307] and tonB [PP_5308]) or (PP_0535 and exbB [PP_5306] and exbD [PP_5307] and tonB [PP_5308]) | -
ferrichrome minus Fe secretion to extracellular | Ferrichrome minus Fe III [periplasm] + hydron [periplasm] -> Ferrichrome minus Fe III [extracellular space] + hydron [cytosol] | several | - | - | -
ferrichrome minus Fe secretion to periplasm | Ferrichrome minus Fe III [cytosol] + hydron [periplasm] -> Ferrichrome minus Fe III [periplasm] + hydron [cytosol] | several | - | - | -
ferrichrome transport via ton system extracellular | Ferrichrome [extracellular space] + hydron [periplasm] -> Ferrichrome [periplasm] + hydron [cytosol] | several | - | (PP_0350 and exbB [PP_5306] and exbD [PP_5307] and tonB [PP_5308]) or (PP_4755 and exbB [PP_5306] and exbD [PP_5307] and tonB [PP_5308]) | -
ferrichrome transport via ABC system periplasm | ATP(4-) [cytosol] + Ferrichrome [periplasm] + H2O [cytosol] -> ADP(3-) [cytosol] + Ferrichrome [cytosol] + hydron [cytosol] + phosphate [cytosol] | several | - | (PP_2417 and PP_2416 and PP_2418) or ((PP_2593 or fatD [PP_2594]) and PP_2592 and fatB [PP_2591]) | -
Fe enterobactin transport via ton system extracellular | Fe enterobactin [extracellular space] + hydron [periplasm] -> Fe enterobactin [periplasm] + hydron [cytosol] | several | - | fepA [PP_2242] and exbB [PP_5306] and exbD [PP_5307] and tonB [PP_5308] | -
Fe enterobactin transport via ABC system periplasm | ATP(4-) [cytosol] + Fe enterobactin [periplasm] + H2O [cytosol] -> ADP(3-) [cytosol] + Fe enterobactin [cytosol] + hydron [cytosol] + phosphate [cytosol] | several | - | - | -
ferroxamine minus Fe3 secretion to extracellular | Ferroxamine minus Fe 3 [periplasm] + hydron [periplasm] -> Ferroxamine minus Fe 3 [extracellular space] + hydron [cytosol] | several | - | - | -
ferroxamine minus Fe3 secretion to periplasm | Ferroxamine minus Fe 3 [cytosol] + hydron [periplasm] -> Ferroxamine minus Fe 3 [periplasm] + hydron [cytosol] | several | - | - | -
ferroxamine transport via ton system extracellular | Ferroxamine [extracellular space] + hydron [periplasm] -> Ferroxamine [periplasm] + hydron [cytosol] | several | - | PP_0160 and exbB [PP_5306] and exbD [PP_5307] and tonB [PP_5308] | -
ferroxamine transport via ABC system periplasm | ATP(4-) [cytosol] + Ferroxamine [periplasm] + H2O [cytosol] -> ADP(3-) [cytosol] + Ferroxamine [cytosol] + hydron [cytosol] + phosphate [cytosol] | several | - | (PP_2417 and PP_2416 and PP_2418) or ((PP_2593 or fatD [PP_2594]) and PP_2592 and fatB [PP_2591]) | -
mycobactin secretion to extracellular | hydron [periplasm] + Mycobactin T [periplasm] -> hydron [cytosol] + Mycobactin T [extracellular space] | several | - | - | -
mycobactin transport via ton system extracellular | Iron III chelated mycobactin T [extracellular space] + hydron [periplasm] -> Iron III chelated mycobactin T [periplasm] + hydron [cytosol] | several | - | PP_2590 and exbB [PP_5306] and exbD [PP_5307] and tonB [PP_5308] | -
mycobactin transport via ABC system periplasm | ATP(4-) [cytosol] + Iron III chelated mycobactin T [periplasm] + H2O [cytosol] -> ADP(3-) [cytosol] + Iron III chelated mycobactin T [cytosol] + hydron [cytosol] + phosphate [cytosol] | several | - | ((PP_2593 or fatD [PP_2594]) and PP_2592 and fatB [PP_2591]) or (PP_2417 and PP_2416 and PP_2418) | -
mycobactin secretion to periplasm | hydron [periplasm] + Mycobactin T [cytosol] -> hydron [cytosol] + Mycobactin T [periplasm] | several | - | - | -
N 2 methyl 3 5 dinitrophenyl 4 methyl 3 5 dinitroaniline extrusion pump | N 2 methyl 3 5 dinitrophenyl 4 methyl 3 5 dinitroaniline [cytosol] + hydron [periplasm] -> N 2 methyl 3 5 dinitrophenyl 4 methyl 3 5 dinitroaniline [extracellular space] + hydron [cytosol] | several | - | PP_3425 and mexF [PP_3426] and oprN [PP_3427] | -
sodium transport out via proton antiport (cytoplasm to periplasm) | hydron [periplasm] + sodium(1+) [cytosol] -> hydron [cytosol] + sodium(1+) [periplasm] | several | - | mrpAB [PP_2230] and mrpC [PP_2229] and mrpD [PP_2228] and mrpE [PP_2227] and mrpF [PP_2226] and mrpG [PP_2225] | -
4_Hydroxypentanoate transport via Na symport | 4 Hydroxypentanoate [periplasm] + sodium(1+) [periplasm] -> 4 Hydroxypentanoate [cytosol] + sodium(1+) [cytosol] | several | - | PP_2796 and PP_2797 | -
4_Oxopentanoate transport via Na symport | 4 Oxopentanoate [periplasm] + sodium(1+) [periplasm] -> 4 Oxopentanoate [cytosol] + sodium(1+) [cytosol] | several | - | PP_2796 and PP_2797 | -
o xylene transport out via proton antiport cytosolexternal | hydron [periplasm] + O methyltoluene [cytosol] -> hydron [cytosol] + O methyltoluene [extracellular space] | several | - | (ttgA [PP_1386] and ttgB [PP_1385] and ttgC [PP_1384]) or (mlaF [PP_0958] and mlaE [PP_0959] and mlaD [PP_0960]) | -
o xylene outer membrane porin transport | O methyltoluene [extracellular space] <-> O methyltoluene [periplasm] | several | - | - | -
o xylene transport out via proton antiport periplasmexternal | hydron [periplasm] + O methyltoluene [periplasm] -> hydron [cytosol] + O methyltoluene [extracellular space] | several | - | (ttgA [PP_1386] and ttgB [PP_1385] and ttgC [PP_1384]) or (mlaF [PP_0958] and mlaE [PP_0959] and mlaD [PP_0960]) | -
methyltoluene passive diffusion | O methyltoluene [periplasm] -> O methyltoluene [cytosol] | several | - | - | -
Lead Pb2 transport out via proton antiport cytosolexternal | hydron [periplasm] + Pb2 [cytosol] -> hydron [cytosol] + Pb2 [extracellular space] | several | - | czcA-I [PP_0043] and czcB-I [PP_0044] and czcC-I [PP_0045] | -
Lead Pb2 transport via diffusion extracellular to periplasm | Pb2 [extracellular space] <-> Pb2 [periplasm] | several | - | - | -
Lead Pb2 transport out via proton antiport periplasmexternal | hydron [periplasm] + Pb2 [periplasm] -> hydron [cytosol] + Pb2 [extracellular space] | several | - | czcA-I [PP_0043] and czcB-I [PP_0044] and czcC-I [PP_0045] | -
Lead transport diffusion | Pb2 [periplasm] -> Pb2 [cytosol] | several | - | - | -
Lead Pb2 ABC transporter efflux periplasm | ATP(4-) [cytosol] + H2O [cytosol] + Pb2 [cytosol] -> ADP(3-) [cytosol] + hydron [cytosol] + Pb2 [periplasm] + phosphate [cytosol] | several | - | cadA-III [PP_5139] | -
antimonite ireversible transport via symport periplasm | hydron [periplasm] + Antimonite [periplasm] -> hydron [cytosol] + Antimonite [cytosol] | several | - | - | -
antimonite transporter via proton antiport periplasm | hydron [periplasm] + Antimonite [cytosol] -> hydron [cytosol] + Antimonite [periplasm] | several | - | arsB-II [PP_2717] or arsB-I [PP_1929] | -
antimonite transport via diffusion extracellular to periplasm | Antimonite [extracellular space] <-> Antimonite [periplasm] | several | - | - | -
Protocatechuate outher membrane transport | 3 4 Dihydroxybenzoate [extracellular space] <-> 3 4 Dihydroxybenzoate [periplasm] | several | - | pcaP [PP_1382] | -
cis 4 hydroxy L proline transport extracellular | Cis 4 Hydroxy D proline [extracellular space] <-> Cis 4 Hydroxy D proline [periplasm] | several | - | - | -
cis 4 Hydroxy D proline transport via ABC system | Cis 4 Hydroxy D proline [periplasm] + ATP(4-) [cytosol] + H2O [cytosol] -> Cis 4 Hydroxy D proline [cytosol] + ADP(3-) [cytosol] + hydron [cytosol] + phosphate [cytosol] | several | - | yveA [PP_1259] | -
6 acetylthiohexanoic acid transport via diffusion extracellular to periplasm | 6 acetylthiohexanoic acid [extracellular space] -> 6 acetylthiohexanoic acid [periplasm] | several | - | PP_1689 | -
2 aminoethylphosphonate outer membrane transporter periplasm | 2 Aminoethyl phosphonate [extracellular space] <-> 2 Aminoethyl phosphonate [periplasm] | several | - | - | -
2 aminoethylphosphonate ABC transport periplasm | 2 Aminoethyl phosphonate [periplasm] + ATP(4-) [cytosol] + H2O [cytosol] -> 2 Aminoethyl phosphonate [cytosol] + ADP(3-) [cytosol] + hydron [cytosol] + phosphate [cytosol] | several | - | (phnC [PP_0825] and ptxB [PP_0824] and phnE [PP_0826] and ptxC [PP_0827]) or (PP_5135 and fbpC [PP_5137] and PP_5136) | -
L Alaninylhistidine transport via diffusion extracellular to periplasm | L alaninylhistidine [extracellular space] <-> L alaninylhistidine [periplasm] | several | - | opdP [PP_0883] | -
L Alaninylhistidine Ala His transport via ABC system periplasm | L alaninylhistidine [periplasm] + ATP(4-) [cytosol] + H2O [cytosol] -> ADP(3-) [cytosol] + L alaninylhistidine [cytosol] + hydron [cytosol] + phosphate [cytosol] | several | - | (dppA-I [PP_0882] or dppA-II [PP_0884] or dppA-III [PP_0885]) and dppB [PP_0881] and dppC [PP_0880] and dppD [PP_0879] and dppF [PP_0878] | -
L Alaninylleucine transport via diffusion extracellular to periplasm | L alaninylleucine [extracellular space] <-> L alaninylleucine [periplasm] | several | - | opdP [PP_0883] | -
L Alaninylleucine Ala Leu transport via ABC system periplasm | L alaninylleucine [periplasm] + ATP(4-) [cytosol] + H2O [cytosol] -> ADP(3-) [cytosol] + L alaninylleucine [cytosol] + hydron [cytosol] + phosphate [cytosol] | several | - | (dppA-I [PP_0882] or dppA-II [PP_0884] or dppA-III [PP_0885]) and dppB [PP_0881] and dppC [PP_0880] and dppD [PP_0879] and dppF [PP_0878] | -
L Alaninylthreonine transport via diffusion extracellular to periplasm | L alaninylthreonine [extracellular space] <-> L alaninylthreonine [periplasm] | several | - | opdP [PP_0883] | -
L Alaninylthreonine Ala thr transport via ABC system periplasm | L alaninylthreonine [periplasm] + ATP(4-) [cytosol] + H2O [cytosol] -> ADP(3-) [cytosol] + L alaninylthreonine [cytosol] + hydron [cytosol] + phosphate [cytosol] | several | - | (dppA-I [PP_0882] or dppA-II [PP_0884] or dppA-III [PP_0885]) and dppB [PP_0881] and dppC [PP_0880] and dppD [PP_0879] and dppF [PP_0878] | -
L Alaninyltryptophan transport via diffusion extracellular to periplasm | L alaninyltryptophan [extracellular space] <-> L alaninyltryptophan [periplasm] | several | - | opdP [PP_0883] | -
L Alaninyltryptophan Ala Trp transport via ABC system periplasm | L alaninyltryptophan [periplasm] + ATP(4-) [cytosol] + H2O [cytosol] -> ADP(3-) [cytosol] + L alaninyltryptophan [cytosol] + hydron [cytosol] + phosphate [cytosol] | several | - | (dppA-I [PP_0882] or dppA-II [PP_0884] or dppA-III [PP_0885]) and dppB [PP_0881] and dppC [PP_0880] and dppD [PP_0879] and dppF [PP_0878] | -
Alginate secretion AlgE dependent | Beta 1 4 glycosidic 4 beta D mannuronic 1L guluronic acid [periplasm] -> Beta 1 4 glycosidic 4 beta D mannuronic 1L guluronic acid [extracellular space] | several | - | algE [PP_1284] | -
Alginate secretion AlgE dependent | Alginate 1 units of acetylated D mannuronate and 4 units ofL guluronate [periplasm] -> Alginate 1 units of acetylated D mannuronate and 4 units ofL guluronate [extracellular space] | several | - | algE [PP_1284] | -
Alginate secretion AlgE dependent | D Mannuronate [periplasm] -> D Mannuronate [extracellular space] | several | - | algE [PP_1284] | -
Alginate secretion AlgE dependent | Dimmer of D mannuronate [periplasm] -> Dimmer of D mannuronate [extracellular space] | several | - | algE [PP_1284] | -
Alginate secretion AlgE dependent | Trimmer of D mannuronate [periplasm] -> Trimmer of D mannuronate [extracellular space] | several | - | algE [PP_1284] | -
Alginate secretion AlgE dependent | Beta 1 4 glycosidic 3 beta D mannuronic 2L guluronic acid [periplasm] -> Beta 1 4 glycosidic 3 beta D mannuronic 2L guluronic acid [extracellular space] | several | - | algE [PP_1284] | -
Alginate secretion AlgE dependent | Beta 1 4 glycosidic 2 beta D mannuronic 3L guluronic acid [periplasm] -> Beta 1 4 glycosidic 2 beta D mannuronic 3L guluronic acid [extracellular space] | several | - | algE [PP_1284] | -
Alginate secretion AlgE dependent | Beta 1 4 glycosidic 1 beta D mannuronic 4L guluronic acid [periplasm] -> Beta 1 4 glycosidic 1 beta D mannuronic 4L guluronic acid [extracellular space] | several | - | algE [PP_1284] | -
Alginate secretion AlgE dependent | Prealginate KT2440 beta 1 4 linked copolymers of bL guluronic acid 5 units [periplasm] -> Prealginate KT2440 beta 1 4 linked copolymers of bL guluronic acid 5 units [extracellular space] | several | - | algE [PP_1284] | -
Alginate secretion AlgE dependent | Alginate 4 units of acetylated D mannuronate and one unit ofL guluronate [periplasm] -> Alginate 4 units of acetylated D mannuronate and one unit ofL guluronate [extracellular space] | several | - | algE [PP_1284] | -
Alginate secretion AlgE dependent | Alginate 3 units of acetylated D mannuronate and 2 units ofL guluronate [periplasm] -> Alginate 3 units of acetylated D mannuronate and 2 units ofL guluronate [extracellular space] | several | - | algE [PP_1284] | -
Alginate secretion AlgE dependent | Alginate 2 units of acetylated D mannuronate and 3 units ofL guluronate [periplasm] -> Alginate 2 units of acetylated D mannuronate and 3 units ofL guluronate [extracellular space] | several | - | algE [PP_1284] | -
beta alanyl L alanine transport via diffusion extracellular to periplasm | Beta alanylL alanine [extracellular space] <-> Beta alanylL alanine [periplasm] | several | - | opdP [PP_0883] | -
beta alanyl L alanine transport via ABC system periplasm | ATP(4-) [cytosol] + Beta alanylL alanine [periplasm] + H2O [cytosol] -> ADP(3-) [cytosol] + Beta alanylL alanine [cytosol] + hydron [cytosol] + phosphate [cytosol] | several | - | (dppA-I [PP_0882] or dppA-II [PP_0884] or dppA-III [PP_0885]) and dppB [PP_0881] and dppC [PP_0880] and dppD [PP_0879] and dppF [PP_0878] | -
beta alanyl beta alanine transport via diffusion extracellular to periplasm | Beta alanyl beta alanine [extracellular space] <-> Beta alanyl beta alanine [periplasm] | several | - | opdP [PP_0883] | -
beta alanyl beta alanine transport via ABC system periplasm | ATP(4-) [cytosol] + Beta alanyl beta alanine [periplasm] + H2O [cytosol] -> ADP(3-) [cytosol] + Beta alanyl beta alanine [cytosol] + hydron [cytosol] + phosphate [cytosol] | several | - | (dppA-I [PP_0882] or dppA-II [PP_0884] or dppA-III [PP_0885]) and dppB [PP_0881] and dppC [PP_0880] and dppD [PP_0879] and dppF [PP_0878] | -
beta alanyl L glycine transport via diffusion extracellular to periplasm | Beta alanylL glycine [extracellular space] <-> Beta alanylL glycine [periplasm] | several | - | opdP [PP_0883] | -
beta alanyl L glycine transport via ABC system periplasm | ATP(4-) [cytosol] + Beta alanylL glycine [periplasm] + H2O [cytosol] -> ADP(3-) [cytosol] + Beta alanylL glycine [cytosol] + hydron [cytosol] + phosphate [cytosol] | several | - | (dppA-I [PP_0882] or dppA-II [PP_0884] or dppA-III [PP_0885]) and dppB [PP_0881] and dppC [PP_0880] and dppD [PP_0879] and dppF [PP_0878] | -
L Histidinylglycine transport via diffusion extracellular to periplasm | Beta alanylL leucine [extracellular space] <-> Beta alanylL leucine [periplasm] | several | - | opdP [PP_0883] | -
beta alanyl L leucine transport via ABC system periplasm | ATP(4-) [cytosol] + Beta alanylL leucine [periplasm] + H2O [cytosol] -> ADP(3-) [cytosol] + Beta alanylL leucine [cytosol] + hydron [cytosol] + phosphate [cytosol] | several | - | (dppA-I [PP_0882] or dppA-II [PP_0884] or dppA-III [PP_0885]) and dppB [PP_0881] and dppC [PP_0880] and dppD [PP_0879] and dppF [PP_0878] | -
beta Alaninamide transport via diffusion extracellular to periplasm | Beta Alaninamide [extracellular space] <-> Beta Alaninamide [periplasm] | several | - | opdP [PP_0883] | -
beta alanyl L alanine transport via ABC system periplasm | ATP(4-) [cytosol] + Beta Alaninamide [periplasm] + H2O [cytosol] -> ADP(3-) [cytosol] + Beta Alaninamide [cytosol] + hydron [cytosol] + phosphate [cytosol] | several | - | (dppA-I [PP_0882] or dppA-II [PP_0884] or dppA-III [PP_0885]) and dppB [PP_0881] and dppC [PP_0880] and dppD [PP_0879] and dppF [PP_0878] | -
cellulose synthase UDP forming | H2O [cytosol] + 4 UDP-alpha-D-glucose(2-) [cytosol] -> Cellulose n4 repeating units [periplasm] + 4 hydron [cytosol] + 4 UDP(3-) [cytosol] | several | 2.4.1.12 | bcsA [PP_2635] and bcsB [PP_2636] and PP_2638 | -
Cellulose export system | Cellulose n4 repeating units [periplasm] -> Cellulose n4 repeating units [extracellular space] | several | - | - | -
core oligosaccharide lipid A transport via ABC system periplasm | ATP(4-) [cytosol] + H2O [cytosol] + Lipopolysaccharide core Pputida [cytosol] -> ADP(3-) [cytosol] + hydron [cytosol] + Lipopolysaccharide core Pputida [periplasm] + phosphate [cytosol] | several | - | msbA [PP_4935] | -
D asparagine transport via diffusion extracellular to periplasm | D Asparagine [extracellular space] <-> D Asparagine [periplasm] | several | - | - | -
D asparagine transport via ABC system periplasm | D Asparagine [periplasm] + ATP(4-) [cytosol] + H2O [cytosol] -> ADP(3-) [cytosol] + D Asparagine [cytosol] + hydron [cytosol] + phosphate [cytosol] | several | - | - | -
1 4 Diguanidinobutane transport via diffusion extracellular to periplasm | 1 4 Diguanidinobutane [extracellular space] <-> 1 4 Diguanidinobutane [periplasm] | several | - | - | -
1 4 Diguanidinobutane transport via ABC system periplasm | ATP(4-) [cytosol] + 1 4 Diguanidinobutane [periplasm] + H2O [cytosol] -> ADP(3-) [cytosol] + 1 4 Diguanidinobutane [cytosol] + hydron [cytosol] + phosphate [cytosol] | several | - | - | -
D leucine transport via diffusion extracellular to periplasm | D Leucine [extracellular space] <-> D Leucine [periplasm] | several | - | - | -
D leucine transport via ABC system periplasm | ATP(4-) [cytosol] + H2O [cytosol] + D Leucine [periplasm] -> ADP(3-) [cytosol] + hydron [cytosol] + D Leucine [cytosol] + phosphate [cytosol] | several | - | - | -
D lysine transport via diffusion extracellular to periplasm | D Lysine [extracellular space] <-> D Lysine [periplasm] | several | - | oprD [PP_1206] | -
D lysine transport via ABC system periplasm | ATP(4-) [cytosol] + H2O [cytosol] + D Lysine [periplasm] -> ADP(3-) [cytosol] + hydron [cytosol] + D Lysine [cytosol] + phosphate [cytosol] | several | - | (PP_0280 and PP_0281 and artJ [PP_0282] and aotP [PP_0283]) or (hisP [PP_4483] and hisM [PP_4484] and hisQ [PP_4485] and argT [PP_4486]) or (PP_3593 and PP_3594 and PP_3595 and PP_3597) | -
dimethyl sulfone transport via diffusion extracellular to periplasm | Dimethyl sulfone [extracellular space] <-> Dimethyl sulfone [periplasm] | several | - | oprE [PP_0234] | -
dimethyl sulfone transport via ABC system periplasm | ATP(4-) [cytosol] + Dimethyl sulfone [periplasm] + H2O [cytosol] -> ADP(3-) [cytosol] + Dimethyl sulfone [cytosol] + hydron [cytosol] + phosphate [cytosol] | several | - | (ssuA [PP_0237] and ssuB [PP_0240] and ssuC [PP_0239]) or (tauA [PP_0233] and tauB-II [PP_0232] and tauC [PP_0231]) | -
D phenylalanine transport via diffusion extracellular to periplasm | D Phenylalanine [extracellular space] <-> D Phenylalanine [periplasm] | several | - | - | -
DsbA protein reoxidation reaction aerobic | Periplasmic protein disulfide isomerase I reduced [periplasm] + ubiquinone-8 [cytosol] -> Periplasmic protein disulfide isomerase I oxidized [periplasm] + ubiquinol-8 [cytosol] | several | - | (dsbA [PP_0127] and PP_0190) or (dsbA [PP_0127] and dsbB [PP_0809]) | -
D tyrosine transport via diffusion extracellular to periplasm | D Tyrosine [extracellular space] <-> D Tyrosine [periplasm] | several | - | - | -
D valine transport via diffusion extracellular to periplasm | D Valine [extracellular space] <-> D Valine [periplasm] | several | - | - | -
D valine transport via ABC system periplasm | ATP(4-) [cytosol] + H2O [cytosol] + D Valine [periplasm] -> ADP(3-) [cytosol] + hydron [cytosol] + phosphate [cytosol] + D Valine [cytosol] | several | - | livF-II [PP_4863] and braF [PP_4864] and braD [PP_4866] and PP_4867 and braE [PP_4865] | -
Ferribactin ABC system cytoplasm to periplasm | ATP(4-) [cytosol] + Ferribactin Pputida KT2440 specific [cytosol] + H2O [cytosol] -> ADP(3-) [cytosol] + Ferribactin Pputida KT2440 specific [periplasm] + hydron [cytosol] + phosphate [cytosol] | several | - | pvdE [PP_4216] | -
Glycol transport difusion | Glycol [extracellular space] <-> Glycol [periplasm] | several | - | - | -
L Glycinylglutamine transport via diffusion extracellular to periplasm | L glycinylglutamine [extracellular space] <-> L glycinylglutamine [periplasm] | several | - | opdP [PP_0883] | -
L Glycinylglutamine Gly Gln transport via ABC system periplasm | ATP(4-) [cytosol] + L glycinylglutamine [periplasm] + H2O [cytosol] -> ADP(3-) [cytosol] + L glycinylglutamine [cytosol] + hydron [cytosol] + phosphate [cytosol] | several | - | (dppA-I [PP_0882] or dppA-II [PP_0884] or dppA-III [PP_0885]) and dppB [PP_0881] and dppC [PP_0880] and dppD [PP_0879] and dppF [PP_0878] | -

Subsystem: Transport